Ribosome - Leclercia sp. Colony189
KEGG pathway ler03010
Organism: Leclercia sp. Colony189 (Prokaryotes > Bacteria > Enterobacteria > Leclercia)
Genes are placed on KEGG's reference pathway by orthology. The organism may not use every step.
Class: Genetic Information Processing > Translation

Genes
  rpsA (GNG29_07740): 30S ribosomal protein S1 [K02945]
  rpsB (GNG29_04305): 30S ribosomal protein S2 [K02967]
  rpsC (GNG29_20935): 30S ribosomal protein S3 [K02982]
  rpsD (GNG29_20845): 30S ribosomal protein S4 [K02986]
  rpsE (GNG29_20880): 30S ribosomal protein S5 [K02988]
  rpsF (GNG29_02400): 30S ribosomal protein S6 [K02990]
  rpsG (GNG29_21000): 30S ribosomal protein S7 [K02992]
  rpsH (GNG29_20895): 30S ribosomal protein S8 [K02994]
  rpsI (GNG29_20495): 30S ribosomal protein S9 [K02996]
  rpsJ (GNG29_20970): 30S ribosomal protein S10 [K02946]
  rpsK (GNG29_20850): 30S ribosomal protein S11 [K02948]
  rpsL (GNG29_21005): 30S ribosomal protein S12 [K02950]
  rpsM (GNG29_20855): 30S ribosomal protein S13 [K02952]
  rpsN (GNG29_20900): 30S ribosomal protein S14 [K02954]
  rpsO (GNG29_20170): 30S ribosomal protein S15 [K02956]
  rpsP (GNG29_17095): 30S ribosomal protein S16 [K02959]
  rpsQ (GNG29_20920): 30S ribosomal protein S17 [K02961]
  rpsR (GNG29_02410): 30S ribosomal protein S18 [K02963]
  rpsS (GNG29_20945): 30S ribosomal protein S19 [K02965]
  rpsT (GNG29_03635): 30S ribosomal protein S20 [K02968]
  rpsU (GNG29_19710): 30S ribosomal protein S21 [K02970]
  rplA (GNG29_00920): 50S ribosomal protein L1 [K02863]
  rplB (GNG29_20950): 50S ribosomal protein L2 [K02886]
  rplC (GNG29_20965): 50S ribosomal protein L3 [K02906]
  rplD (GNG29_20960): 50S ribosomal protein L4 [K02926]
  rplE (GNG29_20905): 50S ribosomal protein L5 [K02931]
  rplF (GNG29_20890): 50S ribosomal protein L6 [K02933]
  rplL (GNG29_00930): 50S ribosomal protein L7/L12 [K02935]
  rplI (GNG29_02415): 50S ribosomal protein L9 [K02939]
  rplJ (GNG29_00925): 50S ribosomal protein L10 [K02864]
  rplK (GNG29_00915): 50S ribosomal protein L11 [K02867]
  rplM (GNG29_20500): 50S ribosomal protein L13 [K02871]
  rplN (GNG29_20915): 50S ribosomal protein L14 [K02874]
  rplO (GNG29_20870): 50S ribosomal protein L15 [K02876]
  rplP (GNG29_20930): 50S ribosomal protein L16 [K02878]
  rplQ (GNG29_20835): 50S ribosomal protein L17 [K02879]
  rplR (GNG29_20885): 50S ribosomal protein L18 [K02881]
  rplS (GNG29_17080): 50S ribosomal protein L19 [K02884]
  rplT (GNG29_09570): 50S ribosomal protein L20 [K02887]
  rplU (GNG29_20280): 50S ribosomal protein L21 [K02888]
  rplV (GNG29_20940): 50S ribosomal protein L22 [K02890]
  rplW (GNG29_20955): 50S ribosomal protein L23 [K02892]
  rplX (GNG29_20910): 50S ribosomal protein L24 [K02895]
  rplY (GNG29_15510): 50S ribosomal protein L25 [K02897]
  rpmA (GNG29_20275): 50S ribosomal protein L27 [K02899]
  rpmB (GNG29_00450): 50S ribosomal protein L28 [K02902]
  rpmC (GNG29_20925): 50S ribosomal protein L29 [K02904]
  rpmD (GNG29_20875): 50S ribosomal protein L30 [K02907]
  rpmE (GNG29_22435): 50S ribosomal protein L31 [K02909]
  rpmF (GNG29_08680): 50S ribosomal protein L32 [K02911]
  rpmG (GNG29_00455): 50S ribosomal protein L33 [K02913]
  rpmH (GNG29_23125): 50S ribosomal protein L34 [K02914]
  rpmI (GNG29_09565): 50S ribosomal protein L35 [K02916]
  rpmJ (GNG29_20860): 50S ribosomal protein L36 [K02919]
  rpmJ (GNG29_05335): 50S ribosomal protein L36 [K02919]
  GNG29_20755: 16S ribosomal RNA [K01977]
  GNG29_01030: 16S ribosomal RNA [K01977]
  GNG29_17005: 16S ribosomal RNA [K01977]
  GNG29_19160: 16S ribosomal RNA [K01977]
  GNG29_22290: 23S ribosomal RNA [K01980]
  GNG29_22870: 23S ribosomal RNA [K01980]
  GNG29_04485: 23S ribosomal RNA [K01980]
  GNG29_19150: 23S ribosomal RNA [K01980]
  GNG29_21860: 23S ribosomal RNA [K01980]
  rrf (GNG29_01040): 5S ribosomal RNA [K01985]
  rrf (GNG29_20725): 5S ribosomal RNA [K01985]
